Nucleotides and nucleic acids in Bacillus subtilis subsp. subtilis str. 168
Subsystem of ah1.chip10.200301_constrained (YahyaFarooqi/AntiGEM), a genome-scale metabolic model of Bacillus subtilis subsp. subtilis str. 168. It holds 4 reactions and 6 genes.
The model file names no subsystems; reactions are grouped by the subsystem or pathway that their identifiers have in BiGG, VMH, KEGG or MetaCyc, so a group may be only a fragment of its pathway.

1. Phosphoribosylformylglycinamidine synthase (PRFGS_1), EC 6.3.5.3
   ATP + N2-Formyl-N1-(5-phospho-D-ribosyl)glycinamide + L-Glutamine + H2O => ADP + 2-(Formamido)-N1-(5-phospho-D-ribosyl)acetamidine + L-Glutamate + 2 H+ + Phosphate  (cytosol)
   Genes: purL [BSU06480] and purQ [BSU06470] and purS [BSU06460]

2. Phosphoribosylaminoimidazole synthetase (PRAIS_1), EC 6.3.3.1
   ATP + 2-(Formamido)-N1-(5-phospho-D-ribosyl)acetamidine => ADP + 5-amino-1-(5-phospho-D-ribosyl)imidazole + H+ + Phosphate  (cytosol)
   Genes: purM [BSU06500]

3. 3  nucleotidase  3  AMP (3NUCLE1), EC 3.1.3.6
   3 AMP + H2O => Adenosine + Phosphate  (cytosol)
   Genes: yfkN [BSU07840] Closed in the default model.

4. Uridylate kinase (dUMP) (URIDK2r_copy2), EC 2.7.4.13, 2.7.4.4, 2.7.4.9
   ADP + DUDP => ATP + DUMP  (cytosol)
   Genes: tmk [BSU00280]

Genes: purM, purL, purQ, purS, yfkN, tmk